Fatty acid biosynthesis in Capnocytophaga canimorsus (strain 5)
Subsystem of Path2Models BMID000000140855, a genome-scale metabolic model of Capnocytophaga canimorsus (strain 5). It holds 43 reactions and 14 genes.
The model assigns no subsystems; reactions are grouped by the KEGG pathway of their KEGG reaction, so a group may be only a fragment of its pathway. Arrows are two-way because the pipeline did not curate directions.

reaction | equation | compartment | EC | gene rule | PMID
Hexadecanoyl-[acyl-carrier protein]:malonyl-CoA C-acyltransferase(decarboxylating, oxoacyl- and enoyl-reducing) | H(+) + NADH(2-) + trans-Hexadec-2-enoyl-[acp] <-> NAD(+) + palmitoyl-[acyl-carrier protein] | intracellular | 1.3.1.9, 2.3.1.86 | Ccan_19570 | -
R07762 | CO(2) + 3-Oxostearoyl-[acp] + holo-[acyl-carrier protein] <-> carboxyacetyl-[acyl-carrier protein] + palmitoyl-[acyl-carrier protein] | intracellular | 2.3.1.179, 2.3.1.199, 2.3.1.41 | Ccan_02760 | -
Hexadecanoyl-[acyl-carrier protein:malonyl-CoA C-acyltransferase(decarboxylating, oxoacyl- and enoyl-reducing and thioester-hydrolysing) | H(+) + trans-Hexadec-2-enoyl-[acp] + NADPH <-> NADP(+) + palmitoyl-[acyl-carrier protein] | intracellular | 1.3.1.10, 2.3.1.85 | Ccan_19570 | -
R07763 | H(+) + 3-Oxostearoyl-[acp] + NADPH <-> 3-Hydroxyoctadecanoyl-[acp] + NADP(+) | intracellular | 1.1.1.100 | Ccan_14700 | -
(3R)-3-Hydroxypalmitoyl-[acyl-carrier-protein]:NADP+ oxidoreductase | H(+) + 3-oxopalmitoyl-[acyl-carrier protein] + NADPH <-> (3R)-3-Hydroxypalmitoyl-[acyl-carrier protein] + NADP(+) | intracellular | 1.1.1.100, 2.3.1.85, 2.3.1.86 | Ccan_14700 | -
(3R)-3-Hydroxypalmitoyl-[acyl-carrier-protein] hydro-lyase | H2O + trans-Hexadec-2-enoyl-[acp] <-> (3R)-3-Hydroxypalmitoyl-[acyl-carrier protein] | intracellular | 2.3.1.85, 2.3.1.86, 4.2.1.59, 4.2.1.61 | Ccan_13780 | -
(3R)-3-Hydroxytetradecanoyl-[acyl-carrier-protein]:NADP+ oxidoreductase | H(+) + 3-Oxotetradecanoyl-[acp] + NADPH <-> (3R)-3-Hydroxytetradecanoyl-[acyl-carrier protein] + NADP(+) | intracellular | 1.1.1.100, 2.3.1.85, 2.3.1.86 | Ccan_14700 | -
(3R)-3-Hydroxypalmitoyl-[acyl-carrier-protein] hydro-lyase | H2O + trans-Tetradec-2-enoyl-[acp] <-> (3R)-3-Hydroxytetradecanoyl-[acyl-carrier protein] | intracellular | 2.3.1.85, 2.3.1.86, 4.2.1.59, 4.2.1.61 | Ccan_13780 | -
(3R)-3-Hydroxydodecanoyl-[acyl-carrier-protein]:NADP+ oxidoreductase | H(+) + 3-Oxododecanoyl-[acp] + NADPH <-> (R)-3-Hydroxydodecanoyl-[acp] + NADP(+) | intracellular | 1.1.1.100, 2.3.1.85, 2.3.1.86 | Ccan_14700 | -
(3R)-3-Hydroxybutanoyl-[acyl-carrier-protein] hydro-lyase | H2O + trans-Dodec-2-enoyl-[acp] <-> (R)-3-Hydroxydodecanoyl-[acp] | intracellular | 2.3.1.85, 2.3.1.86, 4.2.1.58, 4.2.1.59, 4.2.1.60, 4.2.1.61 | Ccan_13780 | -
(3R)-3-Hydroxydecanoyl-[acyl-carrier-protein]:NADP+ oxidoreductase | H(+) + 3-Oxodecanoyl-[acp] + NADPH <-> (3R)-3-Hydroxydecanoyl-[acyl-carrier protein] + NADP(+) | intracellular | 1.1.1.100, 2.3.1.85, 2.3.1.86 | Ccan_14700 | -
(3R)-3-Hydroxybutanoyl-[acyl-carrier-protein] hydro-lyase | H2O + trans-Dec-2-enoyl-[acp] <-> (3R)-3-Hydroxydecanoyl-[acyl-carrier protein] | intracellular | 2.3.1.85, 2.3.1.86, 4.2.1.58, 4.2.1.59, 4.2.1.60, 4.2.1.61 | Ccan_13780 | -
(3R)-3-Hydroxyoctanoyl-[acyl-carrier-protein]:NADP+ oxidoreductase | H(+) + 3-Oxooctanoyl-[acp] + NADPH <-> (3R)-3-Hydroxyoctanoyl-[acyl-carrier protein] + NADP(+) | intracellular | 1.1.1.100, 2.3.1.85, 2.3.1.86 | Ccan_14700 | -
(3R)-3-Hydroxybutanoyl-[acyl-carrier-protein] hydro-lyase | H2O + trans-Oct-2-enoyl-[acp] <-> (3R)-3-Hydroxyoctanoyl-[acyl-carrier protein] | intracellular | 2.3.1.85, 2.3.1.86, 4.2.1.58, 4.2.1.59, 4.2.1.61 | Ccan_13780 | -
(3R)-3-Hydroxyhexanoyl-[acyl-carrier-protein]:NADP+ oxidoreductase | H(+) + 3-Oxohexanoyl-[acp] + NADPH <-> (R)-3-Hydroxyhexanoyl-[acp] + NADP(+) | intracellular | 1.1.1.100, 2.3.1.85, 2.3.1.86 | Ccan_14700 | -
(3R)-3-Hydroxybutanoyl-[acyl-carrier-protein] hydro-lyase | H2O + trans-Hex-2-enoyl-[acp] <-> (R)-3-Hydroxyhexanoyl-[acp] | intracellular | 2.3.1.85, 2.3.1.86, 4.2.1.58, 4.2.1.59 | Ccan_13780 | -
(3R)-3-Hydroxybutanoyl-[acyl-carrier protein]:NADP+ oxidoreductase | H(+) + acetoacetyl-[acyl-carrier protein] + NADPH <-> NADP(+) + (3R)-3-Hydroxybutanoyl-[acyl-carrier protein] | intracellular | 1.1.1.100, 2.3.1.85, 2.3.1.86 | Ccan_14700 | -
(3R)-3-Hydroxybutanoyl-[acyl-carrier-protein] hydro-lyase | H2O + But-2-enoyl-[acyl-carrier protein] <-> (3R)-3-Hydroxybutanoyl-[acyl-carrier protein] | intracellular | 4.2.1.58, 4.2.1.59 | Ccan_13780 | -
Tetradecanoyl-[acyl-carrier protein]:malonyl-CoA C-acyltransferase(decarboxylating, oxoacyl- and enoyl-reducing and thioester-hydrolysing) | H(+) + trans-Tetradec-2-enoyl-[acp] + NADPH <-> NADP(+) + myristoyl-[acyl-carrier protein] | intracellular | 1.3.1.10, 2.3.1.85 | Ccan_19570 | -
Tetradecanoyl-[acyl-carrier protein]:malonyl-CoA C-acyltransferase(decarboxylating, oxoacyl- and enoyl-reducing) | H(+) + NADH(2-) + trans-Tetradec-2-enoyl-[acp] <-> myristoyl-[acyl-carrier protein] + NAD(+) | intracellular | 1.3.1.9, 2.3.1.86 | Ccan_19570 | -
Tetradecanoyl-[acyl-carrier protein]:malonyl-[acyl-carrier-protein] C-acyltransferase (decarboxylating) | CO(2) + 3-oxopalmitoyl-[acyl-carrier protein] + holo-[acyl-carrier protein] <-> carboxyacetyl-[acyl-carrier protein] + myristoyl-[acyl-carrier protein] | intracellular | 2.3.1.179, 2.3.1.180, 2.3.1.41, 2.3.1.85, 2.3.1.86 | Ccan_02760 | -
Acyl-[acyl-carrier-protein]:malonyl-[acyl-carrier-protein] C-acyltransferase (decarboxylating) | acetyl-[acyl-carrier protein] + carboxyacetyl-[acyl-carrier protein] <-> acetoacetyl-[acyl-carrier protein] + CO(2) + holo-[acyl-carrier protein] | intracellular | 2.3.1.179, 2.3.1.180, 2.3.1.41, 2.3.1.85, 2.3.1.86 | Ccan_02160 or Ccan_05430 or Ccan_10930 or Ccan_02760 | -
acetyl-CoA:[acyl-carrier-protein] S-acetyltransferase | CoA + acetyl-[acyl-carrier protein] <-> acetyl-CoA(4-) + holo-[acyl-carrier protein] | intracellular | 2.3.1.179, 2.3.1.180, 2.3.1.38, 2.3.1.41, 2.3.1.85, 2.3.1.86 | Ccan_02160 or Ccan_05430 or Ccan_10930 | -
dodecanoyl-[acyl-carrier-protein]:malonyl-[acyl-carrier-protein] C-acyltransferase (decarboxylating) | CO(2) + 3-Oxotetradecanoyl-[acp] + holo-[acyl-carrier protein] <-> carboxyacetyl-[acyl-carrier protein] + a dodecanoyl-[acp] | intracellular | 2.3.1.179, 2.3.1.180, 2.3.1.41, 2.3.1.85, 2.3.1.86 | Ccan_02760 | -
Dodecanoyl-[acyl-carrier protein]:malonyl-CoA C-acyltransferase(decarboxylating, oxoacyl- and enoyl-reducing) | H(+) + NADH(2-) + trans-Dodec-2-enoyl-[acp] <-> a dodecanoyl-[acp] + NAD(+) | intracellular | 1.3.1.9, 2.3.1.86 | Ccan_19570 | -
Dodecanoyl-[acyl-carrier protein]: malonyl-CoA C-acyltransferase(decarboxylating, oxoacyl- and enoyl-reducing and thioester-hydrolysing) | H(+) + trans-Dodec-2-enoyl-[acp] + NADPH <-> NADP(+) + a dodecanoyl-[acp] | intracellular | 1.3.1.10, 2.3.1.85 | Ccan_19570 | -
Dodecanoyl-[acyl-carrier-protein] hydrolase | H2O + a dodecanoyl-[acp] <-> H(+) + laurate + holo-[acyl-carrier protein] | intracellular | 3.1.2.14, 3.1.2.21 | - | -
Decanoyl-[acyl-carrier protein]:malonyl-[acyl-carrier-protein] C-acyltransferase (decarboxylating) | CO(2) + 3-Oxododecanoyl-[acp] + holo-[acyl-carrier protein] <-> decanoyl-[acyl-carrier protein] + carboxyacetyl-[acyl-carrier protein] | intracellular | 2.3.1.179, 2.3.1.180, 2.3.1.41, 2.3.1.85, 2.3.1.86 | Ccan_02760 | -
Decanoyl-[acyl-carrier protein]:malonyl-CoA C-acyltransferase(decarboxylating, oxoacyl- and enoyl-reducing) | H(+) + NADH(2-) + trans-Dec-2-enoyl-[acp] <-> decanoyl-[acyl-carrier protein] + NAD(+) | intracellular | 1.3.1.9, 2.3.1.86 | Ccan_19570 | -
Decanoyl-[acyl-carrier protein]:malonyl-CoA C-acyltransferase(decarboxylating, oxoacyl- and enoyl-reducing and thioester-hydrolysing) | H(+) + trans-Dec-2-enoyl-[acp] + NADPH <-> decanoyl-[acyl-carrier protein] + NADP(+) | intracellular | 1.3.1.10, 2.3.1.85 | Ccan_19570 | -
Octanoyl-[acyl-carrier protein]:malonyl-CoA C-acyltransferase(decarboxylating, oxoacyl- and enoyl-reducing and thioester-hydrolysing) | H(+) + trans-Oct-2-enoyl-[acp] + NADPH <-> NADP(+) + octanoyl-[acyl-carrier protein] | intracellular | 1.3.1.10, 2.3.1.85 | Ccan_19570 | -
Hexanoyl-[acyl-carrier protein]:oxoacyl- and enoyl-reducing and thioester-hydrolysing) | H(+) + trans-Hex-2-enoyl-[acp] + NADPH <-> Hexanoyl-[acp] + NADP(+) | intracellular | 1.3.1.10, 2.3.1.85 | Ccan_19570 | -
Hexanoyl-[acyl-carrier protein]:malonyl-CoA C-acyltransferase(decarboxylating, oxoacyl- and enoyl-reducing) | H(+) + NADH(2-) + trans-Hex-2-enoyl-[acp] <-> Hexanoyl-[acp] + NAD(+) | intracellular | 1.3.1.9, 2.3.1.86 | Ccan_19570 | -
hexanoyl-[acyl-carrier protein]:malonyl-[acyl-carrier-protein] C-acyltransferase (decarboxylating) | CO(2) + 3-Oxooctanoyl-[acp] + holo-[acyl-carrier protein] <-> carboxyacetyl-[acyl-carrier protein] + Hexanoyl-[acp] | intracellular | 2.3.1.179, 2.3.1.180, 2.3.1.41, 2.3.1.85, 2.3.1.86 | Ccan_02760 | -
Octanoyl-[acyl-carrier protein]:malonyl-[acyl-carrier-protein] C-acyltransferase (decarboxylating) | CO(2) + 3-Oxodecanoyl-[acp] + holo-[acyl-carrier protein] <-> carboxyacetyl-[acyl-carrier protein] + octanoyl-[acyl-carrier protein] | intracellular | 2.3.1.179, 2.3.1.180, 2.3.1.41, 2.3.1.85, 2.3.1.86 | Ccan_02760 | -
butyryl-[acyl-carrier protein]:malonyl-[acyl-carrier-protein] C-acyltransferase (decarboxylating) | CO(2) + 3-Oxohexanoyl-[acp] + holo-[acyl-carrier protein] <-> carboxyacetyl-[acyl-carrier protein] + Butyryl-[acp] | intracellular | 2.3.1.179, 2.3.1.180, 2.3.1.41, 2.3.1.85, 2.3.1.86 | Ccan_02760 | -
Butyryl-[acyl-carrier protein]:malonyl-CoA C-acyltransferase(decarboxylating, oxoacyl- and enoyl-reducing) | H(+) + NADH(2-) + But-2-enoyl-[acyl-carrier protein] <-> Butyryl-[acp] + NAD(+) | intracellular | 1.3.1.9, 2.3.1.86 | Ccan_19570 | -
Butyryl-[acyl-carrier protein]:malonyl-CoA C-acyltransferase(decarboxylating, oxoacyl- and enoyl-reducing and thioester-hydrolysing) | H(+) + But-2-enoyl-[acyl-carrier protein] + NADPH <-> Butyryl-[acp] + NADP(+) | intracellular | 1.3.1.10 | Ccan_19570 | -
Octanoyl-[acyl-carrier protein]:malonyl-CoA C-acyltransferase(decarboxylating, oxoacyl- and enoyl-reducing) | H(+) + NADH(2-) + trans-Oct-2-enoyl-[acp] <-> NAD(+) + octanoyl-[acyl-carrier protein] | intracellular | 1.3.1.9, 2.3.1.86 | Ccan_19570 | -
R07765 | H(+) + NADH(2-) + (2E)-Octadecenoyl-[acp] <-> Octadecanoyl-[acyl-carrier protein] + NAD(+) | intracellular | 1.3.1.93 | Ccan_19570 | -
Malonyl-CoA:[acyl-carrier-protein] S-malonyltransferase | CoA + carboxyacetyl-[acyl-carrier protein] <-> malonyl-CoA(5-) + holo-[acyl-carrier protein] | intracellular | 2.3.1.0, 2.3.1.39, 2.3.1.85, 2.3.1.86 | Ccan_14010 | -
Acetyl-CoA:carbon-dioxide ligase (ADP-forming) | H(+) + malonyl-CoA(5-) + ADP + phosphate <-> acetyl-CoA(4-) + ATP + bicarbonate | intracellular | 6.4.1.2 | Ccan_02170 or Ccan_02180 or Ccan_08300 or Ccan_16620 | -
Palmitate:CoA ligase (AMP-forming) | diphosphate(3-) + AMP + palmitoyl-CoA <-> palmitate + CoA + ATP | intracellular | 6.2.1.12, 6.2.1.3 | Ccan_15850 or Ccan_20450 | -

Genes: Ccan_19570, Ccan_02760, Ccan_14700, Ccan_02160, Ccan_05430, Ccan_10930, Ccan_13780, Ccan_14010, Ccan_02170, Ccan_02180, Ccan_08300, Ccan_16620, Ccan_15850, Ccan_20450